L-lysine degradation IV in an organism or community that the file does not name
Subsystem of Andres (Talon-Jost/SynCom), a genome-scale metabolic model of an organism or community that the file does not name. It holds 5 reactions and 30 genes.

- O2 + L-Lysine => H2O + CO2 + 5-Aminopentanamide in the cytosol. L-Lysine:oxygen 2-oxidoreductase (decarboxylating) (EC 1.13.12.2), encoded by gnl_DSMZ_unitig_0_quiver_consensus_6412495_6414153.
- H2O + 5-Aminopentanamide => NH3 + 5-Aminopentanoate in the cytosol. 5-Aminopentanamide amidohydrolase (EC 3.5.1.30), encoded by gnl_DSMZ_unitig_0_quiver_consensus_6414250_6415059 or gnl_DSMZ_unitig_0_quiver_consensus_6491366_6492166.
- 2-Oxoglutarate + 5-Aminopentanoate <=> L-Glutamate + 5-Oxopentanoate in the cytosol. 5-Aminopentanoate:2-oxoglutarate aminotransferase (EC 2.6.1.48), encoded by gnl_DSMZ_unitig_0_quiver_consensus_242354_243622 or gnl_DSMZ_unitig_0_quiver_consensus_4811532_4810252 or gnl_DSMZ_unitig_0_quiver_consensus_5181663_5180446 or gnl_DSMZ_unitig_0_quiver_consensus_5768086_5769312.
- H2O + NAD + 5-Oxopentanoate <=> 2 H+ + NADH + Glutarate in the cytosol. glutarate-semialdehyde:NAD+ oxidoreductase (EC 1.2.1.20), encoded by gnl_DSMZ_unitig_0_quiver_consensus_1266793_1265372 or gnl_DSMZ_unitig_0_quiver_consensus_1271626_1270193 or gnl_DSMZ_unitig_0_quiver_consensus_2336076_2337554 or gnl_DSMZ_unitig_0_quiver_consensus_240730_242166 or gnl_DSMZ_unitig_0_quiver_consensus_2675799_2677286 or gnl_DSMZ_unitig_0_quiver_consensus_3129274_3130752 or gnl_DSMZ_unitig_0_quiver_consensus_3474543_3475964 or gnl_DSMZ_unitig_0_quiver_consensus_3929091_3930542 or gnl_DSMZ_unitig_0_quiver_consensus_398718_397255 or gnl_DSMZ_unitig_0_quiver_consensus_4062040_4060589 or gnl_DSMZ_unitig_0_quiver_consensus_4098407_4096932 or gnl_DSMZ_unitig_0_quiver_consensus_4192410_4190968 or gnl_DSMZ_unitig_0_quiver_consensus_4339104_4340543 or gnl_DSMZ_unitig_0_quiver_consensus_4456539_4457882 or gnl_DSMZ_unitig_0_quiver_consensus_5575875_5574460 or gnl_DSMZ_unitig_0_quiver_consensus_5932829_5931387 or gnl_DSMZ_unitig_0_quiver_consensus_6231957_6233459 or gnl_DSMZ_unitig_0_quiver_consensus_6529508_6530965 or gnl_DSMZ_unitig_0_quiver_consensus_6859512_6858040 or gnl_DSMZ_unitig_0_quiver_consensus_689178_690377 or gnl_DSMZ_unitig_0_quiver_consensus_819159_820610 or gnl_DSMZ_unitig_0_quiver_consensus_839521_840966.
- Succinyl-CoA + Meglutol <=> Succinate + HMG-CoA in the cytosol. succinyl-CoA:3-hydroxy-3-methylglutarate CoA-transferase (EC 2.8.3.13), encoded by gnl_DSMZ_unitig_0_quiver_consensus_138598_139752.

Genes: gnl_DSMZ_unitig_0_quiver_consensus_6412495_6414153, gnl_DSMZ_unitig_0_quiver_consensus_138598_139752, gnl_DSMZ_unitig_0_quiver_consensus_6414250_6415059, gnl_DSMZ_unitig_0_quiver_consensus_6491366_6492166, gnl_DSMZ_unitig_0_quiver_consensus_242354_243622, gnl_DSMZ_unitig_0_quiver_consensus_4811532_4810252, gnl_DSMZ_unitig_0_quiver_consensus_5181663_5180446, gnl_DSMZ_unitig_0_quiver_consensus_5768086_5769312, gnl_DSMZ_unitig_0_quiver_consensus_1266793_1265372, gnl_DSMZ_unitig_0_quiver_consensus_1271626_1270193, gnl_DSMZ_unitig_0_quiver_consensus_2336076_2337554, gnl_DSMZ_unitig_0_quiver_consensus_240730_242166, gnl_DSMZ_unitig_0_quiver_consensus_2675799_2677286, gnl_DSMZ_unitig_0_quiver_consensus_3129274_3130752, gnl_DSMZ_unitig_0_quiver_consensus_3474543_3475964, gnl_DSMZ_unitig_0_quiver_consensus_3929091_3930542, gnl_DSMZ_unitig_0_quiver_consensus_398718_397255, gnl_DSMZ_unitig_0_quiver_consensus_4062040_4060589, gnl_DSMZ_unitig_0_quiver_consensus_4098407_4096932, gnl_DSMZ_unitig_0_quiver_consensus_4192410_4190968, gnl_DSMZ_unitig_0_quiver_consensus_4339104_4340543, gnl_DSMZ_unitig_0_quiver_consensus_4456539_4457882, gnl_DSMZ_unitig_0_quiver_consensus_5575875_5574460, gnl_DSMZ_unitig_0_quiver_consensus_5932829_5931387, gnl_DSMZ_unitig_0_quiver_consensus_6231957_6233459, gnl_DSMZ_unitig_0_quiver_consensus_6529508_6530965, gnl_DSMZ_unitig_0_quiver_consensus_6859512_6858040, gnl_DSMZ_unitig_0_quiver_consensus_689178_690377, gnl_DSMZ_unitig_0_quiver_consensus_819159_820610, gnl_DSMZ_unitig_0_quiver_consensus_839521_840966